Propanoate metabolism in Porphyromonas uenonis 60 3
Subsystem of AGORA2 Porphyromonas uenonis 60 3, a genome-scale metabolic model of Porphyromonas uenonis 60 3, version 2.01. It holds 9 reactions and 9 genes.
Reactions are grouped by the subsystem they have in other AGORA2 strains.

reaction | equation | compartment | EC | gene rule | PMID
AACOAT: Acetoacetyl Coenzyme A:Acetate Coa-Transferase | Acetoacetate + ATP + CoA → Acetoacetyl-CoA + AMP + Diphosphate | cytoplasm | 6.2.1.16 | g.2611.peg.1257 or g.2611.peg.209 or g.2611.peg.399 | -
MMM2r: Methylmalonyl-CoA mutase | Succinyl-CoA ⇌ (R)-methylmalonyl-CoA(5-) | cytoplasm | 5.4.99.2 | g.2611.peg.1546 | -
MME: methylmalonyl-CoA epimerase | (R)-methylmalonyl-CoA(5-) ⇌ (S)-methylmalonyl-CoA(5-) | cytoplasm | 5.1.99.1 | g.2611.peg.712 | -
PYRCT: S 2 Methyl 3 oxopropanoyl CoA pyruvate carboxyltransferase | (S)-methylmalonyl-CoA(5-) + Pyruvate ⇌ Oxaloacetate + Propanoyl-CoA | cytoplasm | - | g.2611.peg.719 | -
MALCOAPYRCT: Malonyl CoA pyruvate carboxytransferase | Malonyl-CoA + Pyruvate ⇌ Acetyl-CoA + Oxaloacetate | cytoplasm | - | g.2611.peg.719 | -
PTA2: Phosphate acetyltransferase | phosphate + Propanoyl-CoA → CoA + Propanoyl phosphate | cytoplasm | 2.3.1.8 | g.2611.peg.132 | -
PPAKr: Propionate kinase | ADP + Propanoyl phosphate ⇌ ATP + Propionate | cytoplasm | 2.7.2.1 | g.2611.peg.777 | -
MMSAD5: 3-Oxopropanoate:NADP+ oxidoreductase (decarboxylating, CoA-acetylating) | CoA + 3-oxopropanoate + NADP+ ⇌ H+ + Malonyl-CoA + NADPH | cytoplasm | - | g.2611.peg.996 | -
OBTFL: 2-Oxobutanoate formate lyase | 2-Oxobutanoate + CoA → Formate + Propanoyl-CoA | cytoplasm | 2.3.1.54 | - | -

Genes: g.2611.peg.1257, g.2611.peg.209, g.2611.peg.399, g.2611.peg.719, g.2611.peg.712, g.2611.peg.1546, g.2611.peg.996, g.2611.peg.777, g.2611.peg.132